iAB_RBC_283 (z-haiman/iRBC_GEM): Inositol phosphate metabolism
Organism: an organism or community that the file does not name
24 reactions and 7 genes.
The model file names no subsystems; reactions are grouped by the subsystem or pathway that their identifiers have in BiGG, VMH, KEGG or MetaCyc, so a group may be only a fragment of its pathway.

1. Myo Inositol 1 phosphate synthase, EC 5.5.1.4
   D-Glucose 6-phosphate -> 1D-myo-Inositol 1-phosphate  (cytosol)
   Genes: ISYNA1

2. Phosphatidylinositol-4,5-bisphosphate 5-phosphatase (C16:0, C16:0)
   H2O + Phosphatidylinositol 4,5-bisphosphate (homo sapiens, C16:0, C16:0) -> 1-Phosphatidyl-1D-myo-inositol 4-phosphate (homo sapiens, C16:0, C16:0) + Phosphate  (cytosol)
   Genes: SYNJ1 or SYNJ1

3. Phosphatidylinositol-4-phosphate 4-phosphatase (C16:0,C16:0)
   H2O + 1-Phosphatidyl-1D-myo-inositol 4-phosphate (homo sapiens, C16:0, C16:0) -> Phosphatidylinositol (homo sapiens, C16:0, C16:0) + Phosphate  (cytosol)

4. Phosphatidylinositol-4,5-bisphosphate 5-phosphatase (C16:0, C18:1)
   H2O + Phosphatidylinositol 4,5-bisphosphate (homo sapiens, C16:0, C18:1) -> 1-Phosphatidyl-1D-myo-inositol 4-phosphate (homo sapiens, C16:0, C18:1) + Phosphate  (cytosol)
   Genes: SYNJ1 or SYNJ1

5. Phosphatidylinositol-4-phosphate 4-phosphatase (C16:0,C18:1)
   H2O + 1-Phosphatidyl-1D-myo-inositol 4-phosphate (homo sapiens, C16:0, C18:1) -> Phosphatidylinositol (homo sapiens, C16:0, C18:1) + Phosphate  (cytosol)

6. Phosphatidylinositol-4,5-bisphosphate 5-phosphatase (C16:0, C18:2)
   H2O + Phosphatidylinositol 4,5-bisphosphate (homo sapiens, C16:0, C18:2) -> 1-Phosphatidyl-1D-myo-inositol 4-phosphate (homo sapiens, C16:0, C18:2) + Phosphate  (cytosol)
   Genes: SYNJ1 or SYNJ1

7. Phosphatidylinositol-4-phosphate 4-phosphatase (C16:0,C18:2)
   H2O + 1-Phosphatidyl-1D-myo-inositol 4-phosphate (homo sapiens, C16:0, C18:2) -> Phosphatidylinositol (homo sapiens, C16:0, C18:2) + Phosphate  (cytosol)

8. Phosphatidylinositol-4,5-bisphosphate 5-phosphatase (C18:1, C18:1)
   H2O + Phosphatidylinositol 4,5-bisphosphate (homo sapiens, C18:1, C18:1) -> 1-Phosphatidyl-1D-myo-inositol 4-phosphate (homo sapiens, C18:1, C18:1) + Phosphate  (cytosol)
   Genes: SYNJ1 or SYNJ1

9. Phosphatidylinositol-4-phosphate 4-phosphatase (C18:1,C18:1)
   H2O + 1-Phosphatidyl-1D-myo-inositol 4-phosphate (homo sapiens, C18:1, C18:1) -> Phosphatidylinositol (homo sapiens, C18:1, C18:1) + Phosphate  (cytosol)

10. Phosphatidylinositol-4,5-bisphosphate 5-phosphatase (C18:1, C18:2)
   H2O + Phosphatidylinositol 4,5-bisphosphate (homo sapiens, C18:1, C18:2) -> 1-Phosphatidyl-1D-myo-inositol 4-phosphate (homo sapiens, C18:1, C18:2) + Phosphate  (cytosol)
   Genes: SYNJ1 or SYNJ1

11. Phosphatidylinositol-4-phosphate 4-phosphatase (C18:1,C18:2)
   H2O + 1-Phosphatidyl-1D-myo-inositol 4-phosphate (homo sapiens, C18:1, C18:2) -> Phosphatidylinositol (homo sapiens, C18:1, C18:2) + Phosphate  (cytosol)

12. Phosphatidylinositol-4,5-bisphosphate 5-phosphatase (C18:2, C16:0)
   H2O + Phosphatidylinositol 4,5-bisphosphate (homo sapiens, C18:2, C16:0) -> 1-Phosphatidyl-1D-myo-inositol 4-phosphate (homo sapiens, C18:2, C16:0) + Phosphate  (cytosol)
   Genes: SYNJ1 or SYNJ1

13. Phosphatidylinositol 4-phosphate phospholipase C (C18:2,C16:0)
   H2O + 1-Phosphatidyl-1D-myo-inositol 4-phosphate (homo sapiens, C18:2, C16:0) -> Diacylglycerol (homo sapiens, C18:2, C16:0) + H+ + 1D-myo-Inositol 1,4-bisphosphate  (cytosol)
   Genes: PLCB3

14. Phosphatidylinositol-4-phosphate 4-phosphatase (C18:2,C16:0)
   H2O + 1-Phosphatidyl-1D-myo-inositol 4-phosphate (homo sapiens, C18:2, C16:0) -> Phosphatidylinositol (homo sapiens, C18:2, C16:0) + Phosphate  (cytosol)

15. Phosphatidylinositol phospholipase C (C18:2,C16:0)
   H2O + Phosphatidylinositol (homo sapiens, C18:2, C16:0) -> Diacylglycerol (homo sapiens, C18:2, C16:0) + H+ + 1D-myo-Inositol 1-phosphate  (cytosol)
   Genes: PLCB3

16. Phosphatidylinositol-4,5-bisphosphate 5-phosphatase (C18:2, C18:1)
   H2O + Phosphatidylinositol 4,5-bisphosphate (homo sapiens, C18:2, C18:1) -> 1-Phosphatidyl-1D-myo-inositol 4-phosphate (homo sapiens, C18:2, C18:1) + Phosphate  (cytosol)
   Genes: SYNJ1 or SYNJ1

17. Phosphatidylinositol 4-phosphate phospholipase C (C18:2,C18:1)
   H2O + 1-Phosphatidyl-1D-myo-inositol 4-phosphate (homo sapiens, C18:2, C18:1) -> Diacylglycerol (homo sapiens, C18:2, C18:1) + H+ + 1D-myo-Inositol 1,4-bisphosphate  (cytosol)
   Genes: PLCB3

18. Phosphatidylinositol-4-phosphate 4-phosphatase (C18:2,C18:1)
   H2O + 1-Phosphatidyl-1D-myo-inositol 4-phosphate (homo sapiens, C18:2, C18:1) -> Phosphatidylinositol (homo sapiens, C18:2, C18:1) + Phosphate  (cytosol)

19. Phosphatidylinositol phospholipase C (C18:2,C18:1)
   H2O + Phosphatidylinositol (homo sapiens, C18:2, C18:1) -> Diacylglycerol (homo sapiens, C18:2, C18:1) + H+ + 1D-myo-Inositol 1-phosphate  (cytosol)
   Genes: PLCB3

20. Phosphatidylinositol 4,5-bisphosphate phospholipase C (C18:2, C16:0)
   H2O + Phosphatidylinositol 4,5-bisphosphate (homo sapiens, C18:2, C16:0) -> Diacylglycerol (homo sapiens, C18:2, C16:0) + H+ + 1D myo Inositol 1 4 5 trisphosphate  (cytosol)
   Genes: PLCB3

21. Inositol-1,4,5-trisphosphate 3-kinase
   ATP + 1D myo Inositol 1 4 5 trisphosphate -> ADP + H+ + 1D myo Inositol 1 3 4 5 tetrakisphosphate  (cytosol)
   Genes: ITPKA or ITPKB or ITPKC

22. D-myo-Inositol 1,3,4,5-tetrakisphosphate 5-phosphohydrolase
   H2O + 1D myo Inositol 1 3 4 5 tetrakisphosphate -> 1D-myo-Inositol 1,3,4-trisphosphate + Phosphate  (cytosol)
   Genes: INPP5D or SYNJ1 or SYNJ1

23. D-myo-Inositol-1,4,5-trisphosphate 5-phosphohydrolase
   H2O + 1D myo Inositol 1 4 5 trisphosphate -> 1D-myo-Inositol 1,4-bisphosphate + Phosphate  (cytosol)
   Genes: INPP5D or SYNJ1 or SYNJ1

24. Phosphatidylinositol 4,5-bisphosphate phospholipase C (C18:2, C18:1)
   H2O + Phosphatidylinositol 4,5-bisphosphate (homo sapiens, C18:2, C18:1) -> Diacylglycerol (homo sapiens, C18:2, C18:1) + H+ + 1D myo Inositol 1 4 5 trisphosphate  (cytosol)
   Genes: PLCB3